Organism: Homo sapiens
Category: Metabolite Pathway / Metabolic

## Steps
1. NADH + Dihydroxyacetone phosphate + Hydrogen Ion => NAD + Glycerol 3-phosphate; catalyst: Glycerol-3-phosphate dehydrogenase [NAD(+)], cytoplasmic (GPD1)
2. Tetradecanoyl-CoA + Glycerol 3-phosphate => Coenzyme A + LPA(14:0/0:0); catalyst: Glycerol-3-phosphate acyltransferase 1, mitochondrial (GPAM)
3. Docosahexaenoyl-CoA + LPA(14:0/0:0) => Coenzyme A + PA(14:0/22:6(4Z,7Z,10Z,13Z,16Z,19Z)); catalyst: 1-acyl-sn-glycerol-3-phosphate acyltransferase alpha (AGPAT1)
4. Water + PA(14:0/22:6(4Z,7Z,10Z,13Z,16Z,19Z)) => DG(14:0/22:6(4Z,7Z,10Z,13Z,16Z,19Z)/0:0) + Phosphate; catalyst: Phosphatidate phosphatase LPIN1 (LPIN1)
5. DG(14:0/22:6(4Z,7Z,10Z,13Z,16Z,19Z)/0:0) + Eicosatetraenoyl-CoA => Coenzyme A + TG(14:0/22:6(4Z,7Z,10Z,13Z,16Z,19Z)/20:4(8Z,11Z,14Z,17Z)); catalyst: Diacylglycerol O-acyltransferase 1 (DGAT1)

## Linked pathways
Glycolysis via Dihydroxyacetone phosphate

## Proteins
Glycerol-3-phosphate acyltransferase 1, mitochondrial (GPAM, Q9HCL2); Glycerol-3-phosphate dehydrogenase [NAD(+)], cytoplasmic (GPD1, P21695); 1-acyl-sn-glycerol-3-phosphate acyltransferase alpha (AGPAT1, Q99943); Diacylglycerol O-acyltransferase 1 (DGAT1, O75907); Phosphatidate phosphatase LPIN1 (LPIN1, Q14693)

## Metabolites
Coenzyme A; DG(14:0/22:6(4Z,7Z,10Z,13Z,16Z,19Z)/0:0); Dihydroxyacetone phosphate; Docosahexaenoyl-CoA; Eicosatetraenoyl-CoA; Glycerol 3-phosphate; Hydrogen Ion; LPA(14:0/0:0); NAD; NADH; PA(14:0/22:6(4Z,7Z,10Z,13Z,16Z,19Z)); Phosphate; TG(14:0/22:6(4Z,7Z,10Z,13Z,16Z,19Z)/20:4(8Z,11Z,14Z,17Z)); Tetradecanoyl-CoA; Water

## Summary
A triglyceride (TG, triacylglycerol, TAG, or triacylglyceride) is an ester derived from glycerol and three fatty acids. Triglycerides are the main constituents of body fat in humans and other animals, as well as vegetable fat. They are also present in the blood to enable the bidirectional transference of adipose fat and blood glucose from the liver, and are a major component of human skin oils. (Wikipedia) De novo biosynthesis of triglycerides is also known as the phosphatidic acid pathway, and it is mainly associated with the liver and adipose tissue. All membrane-localized enzymes are coloured dark green in the image. First, dihydroxyacetone phosphate (or glycerone phosphate) from glycolysis is used by the cytosolic enzyme glycerol-3-phosphate dehydrogenase [NAD(+)] to synthesize sn-glycerol 3-phosphate. Second, the mitochondrial outer membrane enzyme glycerol-3-phosphate acyltransferase esterifies an acyl-group to the sn-1 position of sn-glycerol 3-phosphate to form 1-acyl-sn-glycerol 3-phosphate (lysophosphatidic acid or LPA). The next three steps are localized to the endoplasmic reticulum membrane. The enzyme 1-acyl-sn-glycerol-3-phosphate acyltransferase converts LPA into phosphatidic acid (1,2-diacyl-sn-glycerol 3-phosphate) by esterifying an acyl-group to the sn-2 position of the glycerol backbone. Next, magnesium-dependent phosphatidate phosphatase catalyzes the conversion of phosphatidic acid into diacylglycerol. Last, the enzyme diacylglycerol O-acyltransferase synthesizes triacylglycerol from diacylglycerol and a fatty acyl-CoA.

## References
PMID 18238778, PMID 21873652, PMID 16214399, PMID 8944226, PMID 24549054, PMID 7772607, PMID 14702039, PMID 17974005

Pathway: De Novo Triacylglycerol Biosynthesis TG(14:0/22:6(4Z,7Z,10Z,13Z,16Z,19Z)/20:4(8Z,11Z,14Z,17Z)) (SMP0016919, PW017794)